AGORA2 Escherichia coli O26 H11 str 11368: Glutamate metabolism
Organism: Escherichia coli O26 H11 str 11368
11 reactions and 16 genes.

1. glutamate racemase, EC 5.1.1.3
   D-Glutamate <-> L-glutamate  (cytosol)
   Genes: 573235.3.5238.peg

2. 4-aminobutyrate transaminase, EC 2.6.1.19
   4-Aminobutanoate + 2-Oxoglutarate <-> L-glutamate + Succinic semialdehyde  (cytosol)
   Genes: ECO26_RS09810 or ECO26_RS19515

3. L-Alanine Transaminase, EC 2.6.1.2
   2-Oxoglutarate + L-alanine <-> L-glutamate + Pyruvate  (cytosol)
   Genes: 573235.3.3346.peg

4. Glutamine Synthetase, EC 6.3.1.2
   ATP + L-glutamate + Ammonium -> ADP + L-glutamine + H+ + phosphate  (cytosol)
   Genes: 573235.3.4857_18.peg

5. glutaminase, EC 1.4.1.13, 1.4.7.1, 3.5.1.2, 3.5.1.38, 4.3.3.6, 6.3.4.2, 6.3.5.2, 6.3.5.4, 6.3.5.5
   L-glutamine + H2O -> L-glutamate + Ammonium  (cytosol)
   Genes: 573235.3.2159.peg or 573235.3.529.peg

6. Glutamate Decarboxylase, EC 4.1.1.15
   L-glutamate + H+ -> 4-Aminobutanoate + CO2  (cytosol)
   Genes: ECO26_RS10955 or ECO26_RS24160

7. glutamate dehydrogenase (NADP), EC 1.4.1.4
   L-glutamate + H2O + NADP+ <-> 2-Oxoglutarate + H+ + NADPH + Ammonium  (cytosol)
   Genes: 573235.3.2575_8.peg

8. L-Glutamate:NADP+ oxidoreductase (transaminating), EC 1.4.1.13
   2 L-glutamate + NADP+ <-> 2-Oxoglutarate + L-glutamine + H+ + NADPH  (cytosol)
   Genes: (ECO26_RS22610 or ECO26_RS19080) and ECO26_RS22605

9. glutamate synthase (NADH2), EC 1.4.1.13
   2-Oxoglutarate + L-glutamine + H+ + NADH -> 2 L-glutamate + NAD+  (cytosol)
   Genes: 573235.3.4419_1.peg or 573235.3.4420_2.peg

10. 1-pyrroline-5-carboxylate dehydrogenase, EC 1.5.1.12
   1-Pyrroline-5-carboxylate + 2 H2O + NAD+ -> L-glutamate + H+ + NADH  (cytosol)
   Genes: ECO26_RS06580

11. 1-pyrroline-5-carboxylate dehydrogenase, EC 1.5.1.12
   L-Glutamate 5-semialdehyde + H2O + NAD+ -> L-glutamate + 2 H+ + NADH  (cytosol)
   Genes: ECO26_RS06580